Vitamin B2 metabolism in Helicobacter pylori Hp M9
Subsystem of AGORA2 Helicobacter pylori Hp M9, a genome-scale metabolic model of Helicobacter pylori Hp M9, version 2.01. It holds 11 reactions and 10 genes.
Reactions are grouped by the subsystem they have in other AGORA2 strains.

1. 3,4-Dihydroxy-2-butanone-4-phosphate synthase, EC 4.1.99.12
   D-ribulose 5-phosphate(2-) -> 3,4-dihydroxy-2-butanone 4-phosphate + Formate + proton  (cytoplasm)
   Genes: 992125.3.921_6.peg
   MetaNetX MNXR26412

2. riboflavin synthase, EC 2.5.1.9
   4-(1-D-Ribitylamino)-5-aminouracil + 3,4-dihydroxy-2-butanone 4-phosphate -> 6,7-Dimethyl-8-(1-D-ribityl)lumazine + 2 Water + hydrogenphosphate  (cytoplasm)
   Genes: 992125.3.1652_8.peg
   MetaNetX MNXR82301

3. riboflavin synthase, EC 2.5.1.9
   2 6,7-Dimethyl-8-(1-D-ribityl)lumazine -> 4-(1-D-Ribitylamino)-5-aminouracil + Riboflavin  (cytoplasm)
   Genes: 992125.3.1634_10.peg
   MetaNetX MNXR84099

4. Riboflavin Kinase, EC 2.7.1.26
   ATP + Riboflavin -> ADP + FMN + proton  (cytoplasm)
   Genes: 992125.3.483_17_19.peg
   KEGG R00549; MetaNetX MNXR103429

5. FMN Adenylyltransferase, EC 2.7.7.2
   ATP + FMN + proton -> Flavin adenine dinucleotide oxidized + Diphosphate  (cytoplasm)
   Genes: 992125.3.483_17_19.peg
   Rhea 17240; KEGG R00161; MetaNetX MNXR95501

6. diaminohydroxyphosphoribosylaminopryrimidine deaminase (25drapp), EC 3.5.4.26
   2,5-Diamino-6-(ribosylamino)-4-(3H)-pyrimidinone 5-phosphate + Water + proton -> 5-Amino-6-(5-phosphoribosylamino)uracil + Ammonium  (cytoplasm)
   Genes: 992125.3.1533_2_5.peg

7. 5-amino-6-(5-phosphoribosylamino)uracil reductase, EC 1.1.1.193
   5-Amino-6-(5-phosphoribosylamino)uracil + proton + Nicotinamide adenine dinucleotide phosphate - reduced -> 5-Amino-6-(5-phosphoribitylamino)uracil + Nicotinamide adenine dinucleotide phosphate  (cytoplasm)
   Genes: 992125.3.1533_2_5.peg
   MetaNetX MNXR745

8. Ferroxidase, EC 1.16.3.1
   4 Fe2+ + 4 proton + O2 -> 4 Fe3+ + 2 Water  (cytoplasm)
   Genes: AYS56_RS01790
   MetaNetX MNXR2250

9. GTP cyclohydrolase II, EC 3.5.4.25
   GTP + 3 Water -> 2,5-Diamino-6-hydroxy-4-(5-phosphoribosylamino)-pyrimidine + Formate + 2 proton + Diphosphate  (cytoplasm)
   Genes: 992125.3."918.peg or 992125.3.921_6".peg
   MetaNetX MNXR2835

10. diaminohydroxyphosphoribosylaminopyrimidine deaminase, EC 3.5.4.26
   2,5-Diamino-6-hydroxy-4-(5-phosphoribosylamino)-pyrimidine + Water + proton -> 5-Amino-6-(5-phosphoribosylamino)uracil + Ammonium  (cytoplasm)
   Genes: AYS56_RS07385 and AYS56_RS07385
   MetaNetX MNXR82287

11. GTP diphosphokinase, EC 2.7.6.5
   ATP + GTP -> AMP + Guanosine 3-diphosphate 5-triphosphate + proton  (cytoplasm)
   Genes: AYS56_RS04320
   MetaNetX MNXR69192

Genes: 992125.3.1533_2_5.peg, 992125.3.921_6.peg, AYS56_RS07385, AYS56_RS01790, 992125.3.483_17_19.peg, 992125.3."918.peg, 992125.3.921_6".peg, AYS56_RS04320, 992125.3.1652_8.peg, 992125.3.1634_10.peg